Pathway: 2-Oxocarboxylic acid metabolism - Stenotrophomonas sp. P2112
KEGG pathway stez01210
Organism: Stenotrophomonas sp. P2112 (Prokaryotes > Bacteria > other Gammaproteobacteria > Stenotrophomonas)
The steps and any description are KEGG's general ones. This genome's genes are matched to them by orthology.
Only part of this genome's gene assignments is listed here.
Class: Pathway map

2-Oxocarboxylic acids, also called 2-oxo acids and alpha-keto acids, are the most elementary set of metabolites that includes pyruvate (2-oxopropanoate), 2-oxobutanoate, oxaloacetate (2-oxosuccinate) and 2-oxoglutarate. This diagram illustrates the architecture of chain extension and modification reaction modules for 2-oxocarboxylic acids. The chain extension module RM001 is a tricarboxylic pathway where acetyl-CoA derived carbon is used to extend the chain length by one. The chain modification modules RM002 (including RM032) and RM033, together with a reductive amination step (RC00006 or RC00036), generate basic and branched-chain amino acids, respectively. The modification module RM030 is used in the biosynthesis of glucosinolates, a class of plant secondary metabolites, for conversion to oxime followed by addition of thio-glucose moiety. Furthermore, the chain extension from 2-oxoadipate to 2-oxosuberate is followed by coenzyme B biosynthesis in methonogenic archaea.

Valine/isoleucine biosynthesis, pyruvate => valine / 2-oxobutanoate => isoleucine (module M00019, complete in this genome)
(1) Pyruvate => (S)-2-Acetolactate. (S)-2-Acetolactate + CO2 <=> 2 Pyruvate (R00226, EC 2.2.1.6). Catalysed by acetolactate synthase I/II/III large subunit: ilvG (ACEPA4_16555); acetolactate synthase II small subunit: ACEPA4_16560.
(2) (S)-2-Acetolactate <=> 3-Hydroxy-3-methyl-2-oxobutanoic acid (R05071, EC 1.1.1.86). Catalysed by ketol-acid reductoisomerase: ilvC (ACEPA4_16550).
(3) 3-Hydroxy-3-methyl-2-oxobutanoic acid => (R)-2,3-Dihydroxy-3-methylbutanoate. (R)-2,3-Dihydroxy-3-methylbutanoate + NADP+ <=> 3-Hydroxy-3-methyl-2-oxobutanoic acid + NADPH + H+ (R04440, EC 1.1.1.86). Catalysed by ketol-acid reductoisomerase: ilvC.
* Alternative to steps 2-3: (S)-2-Acetolactate => (R)-2,3-Dihydroxy-3-methylbutanoate. (R)-2,3-Dihydroxy-3-methylbutanoate + NADP+ <=> (S)-2-Acetolactate + NADPH + H+ (R04439, EC 1.1.1.86). Catalysed by ketol-acid reductoisomerase: ilvC.
(4) (R)-2,3-Dihydroxy-3-methylbutanoate => 3-Methyl-2-oxobutanoic acid. (R)-2,3-Dihydroxy-3-methylbutanoate <=> 3-Methyl-2-oxobutanoic acid + H2O (R04441, EC 4.2.1.9). Catalysed by dihydroxy-acid dehydratase: ilvD (ACEPA4_19145).
(5) 3-Methyl-2-oxobutanoic acid <=> L-Valine. L-Valine + 2-Oxoglutarate <=> 3-Methyl-2-oxobutanoic acid + L-Glutamate (R01214, EC 2.6.1.42). Catalysed by branched-chain amino acid aminotransferase: ACEPA4_03750.
(6) New starting compound: 2-Oxobutanoate => (S)-2-Aceto-2-hydroxybutanoate. Pyruvate + 2-Oxobutanoate <=> (S)-2-Aceto-2-hydroxybutanoate + CO2 (R08648, EC 2.2.1.6). Catalysed by acetolactate synthase I/II/III large subunit: ilvG; acetolactate synthase II small subunit: ACEPA4_16560.
(7) (S)-2-Aceto-2-hydroxybutanoate <=> (R)-3-Hydroxy-3-methyl-2-oxopentanoate (R05069, EC 1.1.1.86). Catalysed by ketol-acid reductoisomerase: ilvC.
(8) (R)-3-Hydroxy-3-methyl-2-oxopentanoate => (R)-2,3-Dihydroxy-3-methylpentanoate. (R)-2,3-Dihydroxy-3-methylpentanoate + NADP+ <=> (R)-3-Hydroxy-3-methyl-2-oxopentanoate + NADPH + H+ (R05068, EC 1.1.1.86). Catalysed by ketol-acid reductoisomerase: ilvC.
(9) (R)-2,3-Dihydroxy-3-methylpentanoate => (S)-3-Methyl-2-oxopentanoic acid. (R)-2,3-Dihydroxy-3-methylpentanoate <=> (S)-3-Methyl-2-oxopentanoic acid + H2O (R05070, EC 4.2.1.9). Catalysed by dihydroxy-acid dehydratase: ilvD.
(10) (S)-3-Methyl-2-oxopentanoic acid <=> L-Isoleucine. L-Isoleucine + 2-Oxoglutarate <=> (S)-3-Methyl-2-oxopentanoic acid + L-Glutamate (R02199, EC 2.6.1.42). Catalysed by branched-chain amino acid aminotransferase: ACEPA4_03750.

Citrate cycle, first carbon oxidation, oxaloacetate => 2-oxoglutarate (module M00010, complete in this genome)
(1) Oxaloacetate + Acetyl-CoA => Citrate. Citrate + CoA <=> Acetyl-CoA + H2O + Oxaloacetate (R00351, EC 2.3.3.5). Catalysed by 2-methylcitrate synthase: prpC (ACEPA4_15000).
(2) Citrate => Isocitrate. Citrate <=> cis-Aconitate + H2O (R01325, EC 4.2.1.3). Catalysed by aconitate hydratase 2 / 2-methylisocitrate dehydratase: acnB (ACEPA4_09385); aconitate hydratase A / 2-methylisocitrate dehydratase: acnA (ACEPA4_09365). Then: Isocitrate <=> cis-Aconitate + H2O (R01900, EC 4.2.1.3). Catalysed by aconitate hydratase 2 / 2-methylisocitrate dehydratase: acnB; aconitate hydratase A / 2-methylisocitrate dehydratase: acnA. Alternatively: Citrate <=> Isocitrate (R01324, EC 4.2.1.3). Catalysed by aconitate hydratase 2 / 2-methylisocitrate dehydratase: acnB; aconitate hydratase A / 2-methylisocitrate dehydratase: acnA.
(3) Isocitrate => 2-Oxoglutarate. Reaction R01899 then R00268 or R00267 or R00709.

Leucine biosynthesis, 2-oxoisovalerate => 2-oxoisocaproate (module M00432, complete in this genome)
(1) 3-Methyl-2-oxobutanoic acid + Acetyl-CoA => alpha-Isopropylmalate. Reaction R01213.
(2) alpha-Isopropylmalate => (2R,3S)-3-Isopropylmalate. alpha-Isopropylmalate <=> 2-Isopropylmaleate + H2O (R03968, EC 4.2.1.33). Catalysed by 3-isopropylmalate/(R)-2-methylmalate dehydratase large subunit: leuC (ACEPA4_16580); 3-isopropylmalate/(R)-2-methylmalate dehydratase small subunit: leuD (ACEPA4_16585). Then: (2R,3S)-3-Isopropylmalate <=> 2-Isopropylmaleate + H2O (R04001, EC 4.2.1.33). Catalysed by 3-isopropylmalate/(R)-2-methylmalate dehydratase large subunit: leuC; 3-isopropylmalate/(R)-2-methylmalate dehydratase small subunit: leuD.
(3) (2R,3S)-3-Isopropylmalate => 4-Methyl-2-oxopentanoate. (2R,3S)-3-Isopropylmalate + NAD+ <=> (2S)-2-Isopropyl-3-oxosuccinate + NADH + H+ (R04426, EC 1.1.1.85). Catalysed by 3-isopropylmalate dehydrogenase: leuB (ACEPA4_16590). Then: 4-Methyl-2-oxopentanoate + CO2 <=> (2S)-2-Isopropyl-3-oxosuccinate (R01652). Non-enzymatic.

Isoleucine biosynthesis, pyruvate => 2-oxobutanoate (module M00535, partly present)
(1) Pyruvate => (R)-2-Methylmalate. Reaction R07399.
(2) (R)-2-Methylmalate => 2-Methylmaleate. (R)-2-Methylmalate <=> 2-Methylmaleate + H2O (R03896, EC 4.2.1.35). Catalysed by 3-isopropylmalate/(R)-2-methylmalate dehydratase large subunit: leuC; 3-isopropylmalate/(R)-2-methylmalate dehydratase small subunit: leuD.
(3) 2-Methylmaleate => D-erythro-3-Methylmalate. 2-Methylmaleate + H2O <=> D-erythro-3-Methylmalate (R03898, EC 4.2.1.35). Catalysed by 3-isopropylmalate/(R)-2-methylmalate dehydratase large subunit: leuC; 3-isopropylmalate/(R)-2-methylmalate dehydratase small subunit: leuD.
(4) D-erythro-3-Methylmalate => 2-Oxobutanoate. 2-Oxobutanoate + CO2 + NADH + H+ <=> D-erythro-3-Methylmalate + NAD+ (R00994, EC 1.1.1.85). Catalysed by 3-isopropylmalate dehydrogenase: leuB.

Further reactions
* N-Acetyl-L-glutamate 5-phosphate => N-Acetyl-L-glutamate 5-semialdehyde. N-Acetyl-L-glutamate 5-semialdehyde + Orthophosphate + NADP+ <=> N-Acetyl-L-glutamate 5-phosphate + NADPH + H+ (R03443, EC 1.2.1.38). Catalysed by N-acetyl-gamma-glutamyl-phosphate reductase: argC (ACEPA4_13470).
* 2-Oxoglutarate <=> L-Glutamate. L-Alanine + 2-Oxoglutarate <=> Pyruvate + L-Glutamate (R00258, EC 2.6.1.2). Catalysed by alanine-synthesizing transaminase: ACEPA4_16750.
* 2-Oxoglutarate => Succinyl-CoA. 2-Oxoglutarate + CoA + NAD+ <=> Succinyl-CoA + CO2 + NADH + H+ (R08549, EC 1.2.1.105). Catalysed by 2-oxoglutarate dehydrogenase E1 component: ACEPA4_13010; dihydrolipoyl dehydrogenase: lpdA (ACEPA4_13020), lpdA (ACEPA4_17490); 2-oxoglutarate dehydrogenase E2 component (dihydrolipoamide succinyltransferase): sucB (ACEPA4_13015).
* 2-Oxoadipate => Glutaryl-CoA. 2-Oxoadipate + CoA + NAD+ <=> Glutaryl-CoA + CO2 + NADH + H+ (R01933, EC 1.2.1.-). Catalysed by dihydrolipoyl dehydrogenase: lpdA; 2-oxoglutarate dehydrogenase E2 component (dihydrolipoamide succinyltransferase): sucB.
* Pyruvate => Acetyl-CoA. Pyruvate + CoA + NAD+ <=> Acetyl-CoA + CO2 + NADH + H+ (R00209, EC 1.2.1.104). Catalysed by pyruvate dehydrogenase E1 component: aceE (ACEPA4_02060); dihydrolipoyl dehydrogenase: lpdA; pyruvate dehydrogenase E2 component (dihydrolipoyllysine-residue acetyltransferase): aceF (ACEPA4_17495).
* 3-Methyl-2-oxobutanoic acid => 2-Methylpropanoyl-CoA. 3-Methyl-2-oxobutanoic acid + CoA + NAD+ <=> 2-Methylpropanoyl-CoA + CO2 + NADH + H+ (R01210, EC 1.2.1.25). Catalysed by 2-oxoisovalerate dehydrogenase E1 component subunit alpha: pdhA (ACEPA4_18500); dihydrolipoyl dehydrogenase: lpdA; 2-oxoisovalerate dehydrogenase E2 component (dihydrolipoyl transacylase): ACEPA4_18515.
* 2-Oxobutanoate <=> (S)-2-Aminobutanoate. (S)-2-Aminobutanoate + 2-Oxoglutarate <=> 2-Oxobutanoate + L-Glutamate (R10991, EC 2.6.1.42). Catalysed by branched-chain amino acid aminotransferase: ACEPA4_03750.
* (S)-3-Methyl-2-oxopentanoic acid => (S)-2-Methylbutanoyl-CoA. (S)-3-Methyl-2-oxopentanoic acid + CoA + NAD+ <=> (S)-2-Methylbutanoyl-CoA + CO2 + NADH + H+ (R03171, EC 1.2.1.25). Catalysed by 2-oxoisovalerate dehydrogenase E1 component subunit alpha: pdhA; dihydrolipoyl dehydrogenase: lpdA; 2-oxoisovalerate dehydrogenase E2 component (dihydrolipoyl transacylase): ACEPA4_18515.
* alpha-Isopropylmalate => (2R,3S)-3-Isopropylmalate. (2R,3S)-3-Isopropylmalate <=> alpha-Isopropylmalate (R10170, EC 4.2.1.33). Catalysed by 3-isopropylmalate/(R)-2-methylmalate dehydratase large subunit: leuC; 3-isopropylmalate/(R)-2-methylmalate dehydratase small subunit: leuD.
* (2R,3S)-3-Isopropylmalate => 4-Methyl-2-oxopentanoate. (2R,3S)-3-Isopropylmalate + NAD+ <=> 4-Methyl-2-oxopentanoate + CO2 + NADH + H+ (R10052, EC 1.1.1.85). Catalysed by 3-isopropylmalate dehydrogenase: leuB.
* 4-Methyl-2-oxopentanoate <=> L-Leucine. L-Leucine + 2-Oxoglutarate <=> 4-Methyl-2-oxopentanoate + L-Glutamate (R01090, EC 2.6.1.42). Catalysed by branched-chain amino acid aminotransferase: ACEPA4_03750.
* 4-Methyl-2-oxopentanoate => 3-Methylbutanoyl-CoA. 4-Methyl-2-oxopentanoate + CoA + NAD+ <=> 3-Methylbutanoyl-CoA + CO2 + NADH + H+ (R01651, EC 1.2.1.25). Catalysed by 2-oxoisovalerate dehydrogenase E1 component subunit alpha: pdhA; dihydrolipoyl dehydrogenase: lpdA; 2-oxoisovalerate dehydrogenase E2 component (dihydrolipoyl transacylase): ACEPA4_18515.
* 2-(2'-Methylthio)ethylmalic acid <=> 3-(2'-Methylthio)ethylmalic acid (R08620, EC 4.2.1.170). Catalysed by 3-isopropylmalate/(R)-2-methylmalate dehydratase large subunit: leuC.
* Links 2-Oxo-5-methylthiopentanoic acid and Homomethionine. 2-Oxo-5-methylthiopentanoic acid + L-Amino acid <=> Homomethionine + 2-Oxo acid (R08622, EC 2.6.1.-). Catalysed by branched-chain amino acid aminotransferase: ACEPA4_03750.
* 2-(3'-Methylthio)propylmalic acid <=> 3-(3'-Methylthio)propylmalic acid (R08624, EC 4.2.1.170). Catalysed by 3-isopropylmalate/(R)-2-methylmalate dehydratase large subunit: leuC.
* Links 2-Oxo-6-methylthiohexanoic acid and Dihomomethionine. 2-Oxo-6-methylthiohexanoic acid + L-Amino acid <=> Dihomomethionine + 2-Oxo acid (R08626, EC 2.6.1.-). Catalysed by branched-chain amino acid aminotransferase: ACEPA4_03750.
* 2-(4'-Methylthio)butylmalic acid <=> 3-(4'-Methylthio)butylmalic acid (R08628, EC 4.2.1.170). Catalysed by 3-isopropylmalate/(R)-2-methylmalate dehydratase large subunit: leuC.
* 2-(5'-Methylthio)pentylmalic acid <=> 3-(5'-Methylthio)pentylmalic acid (R08634, EC 4.2.1.170). Catalysed by 3-isopropylmalate/(R)-2-methylmalate dehydratase large subunit: leuC.
* 2-(6'-Methylthio)hexylmalic acid <=> 3-(6'-Methylthio)hexylmalic acid (R08641, EC 4.2.1.170). Catalysed by 3-isopropylmalate/(R)-2-methylmalate dehydratase large subunit: leuC.
* 2-(7'-Methylthio)heptylmalic acid <=> 3-(7'-Methylthio)heptylmalic acid (R08645, EC 4.2.1.170). Catalysed by 3-isopropylmalate/(R)-2-methylmalate dehydratase large subunit: leuC.

Modules complete in this genome
* Valine/isoleucine biosynthesis, pyruvate => valine / 2-oxobutanoate => isoleucine (M00019)
* Ornithine biosynthesis, glutamate => ornithine (M00028)
* Citrate cycle, first carbon oxidation, oxaloacetate => 2-oxoglutarate (M00010)
* Citrate cycle, second carbon oxidation, 2-oxoglutarate => oxaloacetate (M00011)
* Leucine biosynthesis, 2-oxoisovalerate => 2-oxoisocaproate (M00432)
* Pyruvate oxidation, pyruvate => acetyl-CoA (M00307)
